Galactose metabolism in [Ruminococcus] lactaris
Subsystem of Ruminococcus_lactaris (ChildrenGutMicrobialGEMs), a genome-scale metabolic model of [Ruminococcus] lactaris. It holds 10 reactions.

- ATP + D-Tagatose 6-phosphate ⇌ ADP + D-Tagatose 1,6-biphosphate in the cyrosol. ATP:D-tagatose-6-phosphate 1-phosphotransferase (EC 2.7.1.11), no gene assigned.
- UDP-glucose ⇌ UDP-galactose in the cyrosol. UDPglucose 4-epimerase (EC 5.1.3.2), no gene assigned.
- UDP-galactose ⇌ UDP-D-galacto-1,4-furanose in the cyrosol. UDP-D-galactopyranose furanomutase (EC 5.4.99.9), no gene assigned.
- D-Galactose 1-phosphate + UTP ⇌ PPi + UDP-galactose in the cyrosol. UTP:alpha-D-hexose-1-phosphate uridylyltransferase (EC 2.7.7.10), no gene assigned.
- H2O + Manninotriose → Galactose + Melibiose in the cyrosol. rxn03838 (EC 3.2.1.22), no gene assigned.
- ATP + Galactose ⇌ ADP + D-Galactose 1-phosphate in the cyrosol. ATP:D-galactose 1-phosphotransferase (EC 2.7.1.6), no gene assigned.
- H2O + Melibiose ⇌ D-Glucose + Galactose in the cyrosol. alpha-D-Glucoside glucohydrolase (EC 3.2.1.20), no gene assigned.
- H2O + Stachyose → Galactose + Melitose in the cyrosol. a-galactosidase (stachyose) (EC 3.2.1.22), no gene assigned.
- H2O + Melitose → Galactose + Sucrose in the cyrosol. Raffinose galactohydrolase (EC 3.2.1.22), no gene assigned.
- H2O + Sucrose → D-Glucose + D-Fructose in the cyrosol. alpha-D-Glucoside glucohydrolase (EC 3.2.1.10), no gene assigned.